One subsystem of EMBL GEMs Cutibacterium granulosum DSM 20700, a genome-scale metabolic model of Cutibacterium granulosum DSM 20700: 57 reactions and 9 genes.
The model file names no subsystems; reactions are grouped by the subsystem or pathway that their identifiers have in BiGG, VMH, KEGG or MetaCyc, so a group may be only a fragment of its pathway.

- 2-Acyl-sn-glycero-3-phosphoethanolamine (n-C12:0) + ATP + Dodecanoate (n-C12:0) => AMP + Phosphatidylethanolamine (didodecanoyl, n-C12:0) + Diphosphate in the cytosol. 2-acyl-glycerophospho-ethanolamine acyltransferase (n-C12:0), no gene assigned.
- 2-Acyl-sn-glycero-3-phosphoethanolamine (n-C14:0) + ATP + Tetradecanoate (n-C14:0) => AMP + Phosphatidylethanolamine (ditetradecanoyl, n-C14:0) + Diphosphate in the cytosol. 2-acyl-glycerophospho-ethanolamine acyltransferase (n-C14:0), no gene assigned.
- 2-Acyl-sn-glycero-3-phosphoethanolamine (n-C16:1) + ATP + Hexadecenoate (n-C16:1) => AMP + Phosphatidylethanolamine (dihexadec-9enoyl, n-C16:1) + Diphosphate in the cytosol. 2-acyl-glycerophospho-ethanolamine acyltransferase (n-C16:1), no gene assigned.
- 2-Acyl-sn-glycero-3-phosphoglycerol (n-C16:1) + ATP + Hexadecenoate (n-C16:1) => AMP + Phosphatidylglycerol (dihexadec-9-enoyl, n-C16:1) + Diphosphate in the cytosol. 2-acyl-glycerophospho-glycerol acyltransferase (n-C16:1), no gene assigned.
- 1,2-Diacyl-sn-glycerol (dihexadecanoyl, n-C16:0) + ATP => ADP + H+ + 1,2-dihexadecanoyl-sn-glycerol 3-phosphate in the cytosol. Diacylglycerol kinase (n-C16:0) (EC 2.7.1.107), no gene assigned.
- CTP + H+ + 1,2-dihexadecanoyl-sn-glycerol 3-phosphate => CDP-1,2-dihexadecanoylglycerol + Diphosphate in the cytosol. CDP-diacylglycerol synthetase (n-C16:0) (EC 2.7.7.41), encoded by WP_021103102.1.
- CDP-1,2-dihexadecanoylglycerol + Glycerol 3-phosphate => CMP + H+ + Phosphatidylglycerophosphate (dihexadecanoyl, n-C16:0) in the cytosol. Phosphatidylglycerol synthase (n-C16:0) (EC 2.7.8.5), encoded by WP_021103211.1 or WP_051167147.1.
- CDP-1,2-dihexadecanoylglycerol + L-Serine => CMP + H+ + Phosphatidylserine (dihexadecanoyl, n-C16:0) in the cytosol. Phosphatidylserine syntase (n-C16:0) (EC 2.7.8.8), no gene assigned.
- H+ + Phosphatidylserine (dihexadecanoyl, n-C16:0) => CO2 + Phosphatidylethanolamine (dihexadecanoyl, n-C16:0) in the cytosol. Phosphatidylserine decarboxylase (n-C16:0) (EC 4.1.1.65), no gene assigned.
- 1,2-Diacyl-sn-glycerol (dihexadec-9-enoyl, n-C16:1) + ATP => ADP + H+ + 1,2-dihexadec-9-enoyl-sn-glycerol 3-phosphate in the cytosol. Diacylglycerol kinase (n-C16:1), no gene assigned.
- 2-tetradec-7-enoyl-sn-glycerol 3-phosphate + H2O => Glycerol 3-phosphate + 2 H+ + Tetradecenoate (n-C14:1) in the cytosol. Lysophospholipase L2 (2-acylglycerophosphotidate, n-C14:1) (EC 3.1.1.5), no gene assigned.
- Dodecanoyl-ACP (n-C12:0ACP) + Glycerol 3-phosphate => 1-dodecanoyl-sn-glycerol 3-phosphate + Acyl carrier protein in the cytosol. Glycerol-3-phosphate acyltransferase (C12:0) (EC 2.3.1.15), no gene assigned.
- 1-dodecanoyl-sn-glycerol 3-phosphate + Dodecanoyl-ACP (n-C12:0ACP) => Acyl carrier protein + 1,2-didodecanoyl-sn-glycerol 3-phosphate in the cytosol. 1-tetradecanoyl-sn-glycerol 3-phosphate O-acyltransferase (n-C12:0) (EC 2.3.1.51), encoded by WP_081672439.1.
- Glycerol 3-phosphate + Myristoyl-ACP (n-C14:0ACP) => 1-tetradecanoyl-sn-glycerol 3-phosphate + Acyl carrier protein in the cytosol. Glycerol-3-phosphate acyltransferase (C14:0) (EC 2.3.1.15), no gene assigned.
- 1-tetradecanoyl-sn-glycerol 3-phosphate + Myristoyl-ACP (n-C14:0ACP) => Acyl carrier protein + 1,2-ditetradecanoyl-sn-glycerol 3-phosphate in the cytosol. 1-tetradecanoyl-sn-glycerol 3-phosphate O-acyltransferase (n-C14:0) (EC 2.3.1.51), encoded by WP_081672439.1.
- Glycerol 3-phosphate + Cis-tetradec-7-enoyl-[acyl-carrier protein] (n-C14:1) => 1-tetradec-7-enoyl-sn-glycerol 3-phosphate + Acyl carrier protein in the cytosol. Glycerol-3-phosphate acyltransferase (C14:1) (EC 2.3.1.15), no gene assigned.
- 1-tetradec-7-enoyl-sn-glycerol 3-phosphate + Cis-tetradec-7-enoyl-[acyl-carrier protein] (n-C14:1) => Acyl carrier protein + 1,2-ditetradec-7-enoyl-sn-glycerol 3-phosphate in the cytosol. 1-tetradec-7-enoyl-sn-glycerol 3-phosphate O-acyltransferase (n-C14:1) (EC 2.3.1.51), encoded by WP_081672439.1.
- Glycerol 3-phosphate + Palmitoyl-ACP (n-C16:0ACP) => 1-hexadecanoyl-sn-glycerol 3-phosphate + Acyl carrier protein in the cytosol. Glycerol-3-phosphate acyltransferase (C16:0) (EC 2.3.1.15), no gene assigned.
- 1-hexadecanoyl-sn-glycerol 3-phosphate + Palmitoyl-ACP (n-C16:0ACP) => Acyl carrier protein + 1,2-dihexadecanoyl-sn-glycerol 3-phosphate in the cytosol. 1-hexadecanoyl-sn-glycerol 3-phosphate O-acyltransferase (n-C16:0) (EC 2.3.1.51), encoded by WP_021104287.1 or WP_081672439.1 or WP_081672472.1.
- Glycerol 3-phosphate + Octadecanoyl-ACP (n-C18:0ACP) => 1-octadecanoyl-sn-glycerol 3-phosphate + Acyl carrier protein in the cytosol. Glycerol-3-phosphate acyltransferase (C18:0) (EC 2.3.1.15), no gene assigned.
- 1-octadecanoyl-sn-glycerol 3-phosphate + Octadecanoyl-ACP (n-C18:0ACP) => Acyl carrier protein + 1,2-dioctadecanoyl-sn-glycerol 3-phosphate in the cytosol. 1-octadecanoyl-sn-glycerol 3-phosphate O-acyltransferase (n-C18:0) (EC 2.3.1.51), encoded by WP_081672439.1 or WP_081672472.1.
- CTP + H+ + 1,2-dioctadecanoyl-sn-glycerol 3-phosphate => CDP-1,2-dioctadecanoylglycerol + Diphosphate in the cytosol. CDP-diacylglycerol synthetase (n-C18:0) (EC 2.7.7.41), no gene assigned.
- CDP-1,2-dioctadecanoylglycerol + L-Serine => CMP + H+ + Phosphatidylserine (dioctadecanoyl, n-C18:0) in the cytosol. Phosphatidylserine syntase (n-C18:0) (EC 2.7.8.8), no gene assigned.
- H+ + Phosphatidylserine (dioctadecanoyl, n-C18:0) => CO2 + Phosphatidylethanolamine (dioctadecanoyl, n-C18:0) in the cytosol. Phosphatidylserine decarboxylase (n-C18:0) (EC 4.1.1.65), no gene assigned.
- Glycerol 3-phosphate + Cis-octadec-11-enoyl-[acyl-carrier protein] (n-C18:1) => 1-octadec-11-enoyl-sn-glycerol 3-phosphate + Acyl carrier protein in the cytosol. Glycerol-3-phosphate acyltransferase (C18:1) (EC 2.3.1.15), no gene assigned.
- 1-octadec-11-enoyl-sn-glycerol 3-phosphate + Cis-octadec-11-enoyl-[acyl-carrier protein] (n-C18:1) => Acyl carrier protein + 1,2-dioctadec-11-enoyl-sn-glycerol 3-phosphate in the cytosol. 1-octadec-7-enoyl-sn-glycerol 3-phosphate O-acyltransferase (n-C18:1) (EC 2.3.1.51), encoded by WP_081672439.1 or WP_081672472.1.
- 2-Acyl-sn-glycero-3-phosphoethanolamine (n-C14:1) + ATP + Tetradecenoate (n-C14:1) => AMP + Phosphatidylethanolamine (ditetradec-7-enoyl, n-C14:1) + Diphosphate in the cytosol. 2-acyl-glycerophospho-ethanolamine acyltransferase (n-C14:1), no gene assigned.
- 2-octadec-11-enoyl-sn-glycerol 3-phosphate + H2O => Glycerol 3-phosphate + 2 H+ + Octadecenoate (n-C18:1) in the cytosol. Lysophospholipase L2 (2-acylglycerophosphotidate, n-C18:1), no gene assigned.
- 2-Acyl-sn-glycero-3-phosphoethanolamine (n-C18:1) + ATP + Octadecenoate (n-C18:1) => AMP + Phosphatidylethanolamine (dioctadec-11-enoyl, n-C18:1) + Diphosphate in the cytosol. 2-acyl-glycerophospho-ethanolamine acyltransferase (n-C18:1), no gene assigned.
- 2-Acyl-sn-glycero-3-phosphoglycerol (n-C18:1) + ATP + Octadecenoate (n-C18:1) => AMP + Phosphatidylglycerol (dioctadec-11-enoyl, n-C18:1) + Diphosphate in the cytosol. 2-acyl-glycerophospho-glycerol acyltransferase (n-C18:1), no gene assigned.
- 2-Acyl-sn-glycero-3-phosphoethanolamine (n-C16:0) + H2O => Sn-Glycero-3-phosphoethanolamine + H+ + Hexadecanoate (n-C16:0) in the cytosol. Lysophospholipase L2 (2-acylglycerophosphoethanolamine, n-C16:0) (EC 3.1.1.5), encoded by WP_021104424.1.
- Sn-Glycero-3-phosphoethanolamine + H2O => Ethanolamine + Glycerol 3-phosphate + H+ in the cytosol. Glycerophosphodiester phosphodiesterase (Glycerophosphoethanolamine) (EC 3.1.4.46), encoded by WP_021103301.1 or WP_051167215.1.
- 2-Acyl-sn-glycero-3-phosphoglycerol (n-C16:0) + ATP + Hexadecanoate (n-C16:0) => AMP + Phosphatidylglycerol (dihexadecanoyl, n-C16:0) + Diphosphate in the cytosol. 2-acyl-glycerophospho-glycerol acyltransferase (n-C16:0), no gene assigned.
- 2-Acyl-sn-glycero-3-phosphoethanolamine (n-C18:0) + H2O => Sn-Glycero-3-phosphoethanolamine + H+ + Octadecanoate (n-C18:0) in the cytosol. Lysophospholipase L2 (2-acylglycerophosphoethanolamine, n-C18:0) (EC 3.1.1.5), encoded by WP_021104424.1.
- 2-Acyl-sn-glycero-3-phosphoglycerol (n-C18:0) + ATP + Octadecanoate (n-C18:0) => AMP + Phosphatidylglycerol (dioctadecanoyl, n-C18:0) + Diphosphate in the cytosol. 2-acyl-glycerophospho-glycerol acyltransferase (n-C18:0), no gene assigned.
- H2O + 1,2-dihexadec-9-enoyl-sn-glycerol 3-phosphate => 1,2-Diacyl-sn-glycerol (dihexadec-9-enoyl, n-C16:1) + Phosphate in the periplasm. Phosphatidate phosphatase (periplasmic, n-C16:1), no gene assigned.
- H2O + Phosphatidylglycerophosphate (dihexadecanoyl, n-C16:0) => Phosphatidylglycerol (dihexadecanoyl, n-C16:0) + Phosphate in the periplasm. Phosphatidylglycerol phosphate phosphatase (periplasm, n-C16:0) (EC 3.1.3.27), no gene assigned.
- 2 Phosphatidylglycerol (dihexadecanoyl, n-C16:0) <=> Cardiolipin (tetrahexadecanoyl, n-C16:0) + Glycerol in the periplasm. Cardiolipin synthase (periplasmic, n-C16:0), no gene assigned.
- Cardiolipin (tetrahexadecanoyl, n-C16:0) + H2O => H+ + 1,2-dihexadecanoyl-sn-glycerol 3-phosphate + Phosphatidylglycerol (dihexadecanoyl, n-C16:0) in the periplasm. Cardiolipin hydrolase (periplasm, n-C16:0), no gene assigned.
- H2O + 1,2-dihexadecanoyl-sn-glycerol 3-phosphate => 1,2-Diacyl-sn-glycerol (dihexadecanoyl, n-C16:0) + Phosphate in the periplasm. Phosphatidate phosphatase (periplasmic, n-C16:0) (EC 3.1.3.4), no gene assigned.
- H2O + Phosphatidylglycerol (dihexadecanoyl, n-C16:0) => 2-Acyl-sn-glycero-3-phosphoglycerol (n-C16:0) + H+ + Hexadecanoate (n-C16:0) in the periplasm. Phospholipase A1 (phosphatidylglycerol, n-C16:0) (periplasm), no gene assigned.
- H2O + 1,2-ditetradec-7-enoyl-sn-glycerol 3-phosphate => 2-tetradec-7-enoyl-sn-glycerol 3-phosphate + Tetradecenoate (n-C14:1) in the periplasm. Phospholipase A1 (phosphatidate, n-C14:1) (periplasm) (EC 3.1.1.32), no gene assigned.
- H2O + 1,2-dioctadec-11-enoyl-sn-glycerol 3-phosphate => 2-octadec-11-enoyl-sn-glycerol 3-phosphate + Octadecenoate (n-C18:1) in the periplasm. Phospholipase A1 (phosphatidate, n-C18:1) (periplasm), no gene assigned.
- H2O + Phosphatidylethanolamine (didodecanoyl, n-C12:0) => 2-Acyl-sn-glycero-3-phosphoethanolamine (n-C12:0) + Dodecanoate (n-C12:0) + H+ in the periplasm. Phospholipase A1 (phosphatidylethanolamine, n-C12:0) (periplasm), no gene assigned.
- H2O + Phosphatidylethanolamine (ditetradecanoyl, n-C14:0) => 2-Acyl-sn-glycero-3-phosphoethanolamine (n-C14:0) + H+ + Tetradecanoate (n-C14:0) in the periplasm. Phospholipase A1 (phosphatidylethanolamine, n-C14:0) (periplasm), no gene assigned.
- H2O + Phosphatidylethanolamine (ditetradec-7-enoyl, n-C14:1) => 2-Acyl-sn-glycero-3-phosphoethanolamine (n-C14:1) + H+ + Tetradecenoate (n-C14:1) in the periplasm. Phospholipase A1 (phosphatidylethanolamine, n-C14:1) (periplasm), no gene assigned.
- H2O + Phosphatidylethanolamine (dihexadecanoyl, n-C16:0) => 2-Acyl-sn-glycero-3-phosphoethanolamine (n-C16:0) + H+ + Hexadecanoate (n-C16:0) in the periplasm. Phospholipase A1 (phosphatidylethanolamine, n-C16:0) (periplasm) (EC 3.1.1.32), no gene assigned.
- H2O + Phosphatidylethanolamine (dihexadec-9enoyl, n-C16:1) => 2-Acyl-sn-glycero-3-phosphoethanolamine (n-C16:1) + H+ + Hexadecenoate (n-C16:1) in the periplasm. Phospholipase A1 (phosphatidylethanolamine, n-C16:1) (periplasm), no gene assigned.
- H2O + Phosphatidylethanolamine (dioctadecanoyl, n-C18:0) => 2-Acyl-sn-glycero-3-phosphoethanolamine (n-C18:0) + H+ + Octadecanoate (n-C18:0) in the periplasm. Phospholipase A1 (phosphatidylethanolamine, n-C18:0) (periplasm) (EC 3.1.1.32), no gene assigned.
- H2O + Phosphatidylethanolamine (dioctadec-11-enoyl, n-C18:1) => 2-Acyl-sn-glycero-3-phosphoethanolamine (n-C18:1) + H+ + Octadecenoate (n-C18:1) in the periplasm. Phospholipase A1 (phosphatidylethanolamine, n-C18:1) (periplasm), no gene assigned.
- H2O + Phosphatidylglycerol (dihexadec-9-enoyl, n-C16:1) => 2-Acyl-sn-glycero-3-phosphoglycerol (n-C16:1) + H+ + Hexadecenoate (n-C16:1) in the periplasm. Phospholipase A1 (phosphatidylglycerol, n-C16:1) (periplasm), no gene assigned.
- H2O + Phosphatidylglycerol (dioctadecanoyl, n-C18:0) => 2-Acyl-sn-glycero-3-phosphoglycerol (n-C18:0) + H+ + Octadecanoate (n-C18:0) in the periplasm. Phospholipase A1 (phosphatidylglycerol, n-C18:0) (periplasm), no gene assigned.
- H2O + Phosphatidylglycerol (dioctadec-11-enoyl, n-C18:1) => 2-Acyl-sn-glycero-3-phosphoglycerol (n-C18:1) + H+ + Octadecenoate (n-C18:1) in the periplasm. Phospholipase A1 (phosphatidylglycerol, n-C18:1) (periplasm), no gene assigned.
- H2O + 1,2-didodecanoyl-sn-glycerol 3-phosphate => 1-dodecanoyl-sn-glycerol 3-phosphate + Dodecanoate (n-C12:0) + H+ in the periplasm. Phospholipase A2 (phosphatidate, n-C12:0) (periplasm) (EC 3.1.1.4), no gene assigned.
- 1-dodecanoyl-sn-glycerol 3-phosphate + H2O => Dodecanoate (n-C12:0) + Glycerol 3-phosphate + H+ in the periplasm. Lysophospholipase L1 (2-acylglycerophosphotidate, n-C12:0) (periplasm) (EC 3.1.1.5), no gene assigned.
- H2O + 1,2-ditetradecanoyl-sn-glycerol 3-phosphate => 1-tetradecanoyl-sn-glycerol 3-phosphate + H+ + Tetradecanoate (n-C14:0) in the periplasm. Phospholipase A2 (phosphatidate, n-C14:0) (periplasm) (EC 3.1.1.4), no gene assigned.
- 1-tetradecanoyl-sn-glycerol 3-phosphate + H2O => Glycerol 3-phosphate + H+ + Tetradecanoate (n-C14:0) in the periplasm. Lysophospholipase L1 (2-acylglycerophosphotidate, n-C14:0) (periplasm) (EC 3.1.1.5), no gene assigned.

Subsystem: Glycerophospholipid metabolism